iEC55989_1330 (pascalaldo/bigg_models_data): Unassigned
Organism: an organism or community that the file does not name
27 reactions and 33 genes.

reaction | equation | compartment | EC | gene rule | PMID
aconitate isomerase (spontaneous) | trans-Aconitate <=> cis-Aconitate | cytosol | 5.3.3.7 | none (spontaneous) | -
Trans-aconitate methyltransferase | S-Adenosyl-L-methionine + trans-Aconitate => E-3-carboxy-2-pentenedioate 6-methyl ester + S-Adenosyl-L-homocysteine | cytosol | 2.1.1.144 | EC55989_1652 | -
apolipoprotein N-acyltransferase (phosphatidylethanolamine, periplasm) | phosphatidylethanolamine (dihexadecanoyl, n-C16:0) + applipoprotein => lipoprotein + 2-Acyl-sn-glycero-3-phosphoethanolamine (n-C16:0) | periplasm | - | EC55989_0652 and EC55989_1844 | -
apolipoprotein N-acyltransferase (phosphatidylglycerol, periplasm) | Phosphatidylglycerol (dihexadecanoyl, n-C16:0) + applipoprotein => 2-Acyl-sn-glycero-3-phosphoglycerol (n-C16:0) + lipoprotein | periplasm | - | EC55989_0652 and EC55989_1844 | -
ATP maintenance requirement | H2O + ATP => H+ + ADP + Phosphate | cytosol | 3.6.1.15, 3.6.1.3, 3.6.1.5 | - | -
catalase | 2 Hydrogen peroxide => O2 + 2 H2O | cytosol | 1.11.1.21, 1.11.1.6 | EC55989_1900 or EC55989_4425 | - Closed in the default model.
Carbamate kinase | Ammonium + CO2 + ATP <=> Carbamoyl phosphate + 2 H+ + ADP | cytosol | 2.7.2.2 | EC55989_0535 or EC55989_0325 or EC55989_3161 | -
choline dehydrogenase | NAD+ + Choline => H+ + Betaine aldehyde + NADH | cytosol | 1.1.1, 1.1.1.1 | EC55989_0313 | -
betaine-aldehyde dehydrogenase | Betaine aldehyde + H2O + NAD+ => 2 H+ + Glycine betaine + NADH | cytosol | 1.2.1.8 | EC55989_0314 | -
betaine-aldehyde dehydrogenase | Betaine aldehyde + H2O + NADP+ => Glycine betaine + 2 H+ + NADPH | cytosol | 1.2.1.8 | EC55989_0314 | -
Cyanide sulfurtransferase | Hydrogen cyanide + Thiosulfate => H+ + Sulfite + Thiocyanate | cytosol | 2.8.1.1 | EC55989_3832 | -
DsbA protein reoxidation reaction (aerobic) | Ubiquinone-8 [cytosol] + periplasmic protein disulfide isomerase I (reduced) [periplasm] => Ubiquinol-8 [cytosol] + periplasmic protein disulfide isomerase I (oxidized) [periplasm] | several | - | EC55989_4336 and EC55989_1280 | -
DsbA protein reoxidation reaction (anaerobic) | Menaquinone 8 [cytosol] + periplasmic protein disulfide isomerase I (reduced) [periplasm] => Menaquinol 8 [cytosol] + periplasmic protein disulfide isomerase I (oxidized) [periplasm] | several | - | EC55989_4336 and EC55989_1280 | -
DsbC:glutathione thiotransferase | 2 Reduced glutathione + protein disulfide isomerase II (oxidized) => Oxidized glutathione + protein disulfide isomerase II (reduced) | periplasm | - | EC55989_3179 | -
DsbD reductase | fused thiol:disulfide interchange protein (oxidized) + Reduced thioredoxin => Oxidized thioredoxin + fused thiol:disulfide interchange protein (reduced) | cytosol | - | (EC55989_4691 and EC55989_2872) or (EC55989_4691 and EC55989_4252) | -
DsbG:glutathione thiotransferase | 2 Reduced glutathione + periplasmic disulfide isomerase/thiol-disulphide oxidase (oxidized) => Oxidized glutathione + periplasmic disulfide isomerase/thiol-disulphide oxidase (reduced) | periplasm | - | EC55989_0597 | -
flavodoxin reductase (NADPH) | 2 flavodoxin semi oxidized + NADPH => H+ + NADP+ + 2 Flavodoxin reduced | cytosol | - | (EC55989_0671 and EC55989_4402) or (EC55989_3181 and EC55989_4402) | -
glutaredoxin reductase | 2 Reduced glutathione + glutaredoxin (oxidized) => glutaredoxin (reduced) + Oxidized glutathione | cytosol | 1.8.4.2 | EC55989_1177 or EC55989_4077 or EC55989_1822 or EC55989_0894 | -
glutathione peridoxase | 2 Reduced glutathione + Hydrogen peroxide => 2 H2O + Oxidized glutathione | cytosol | 1.11.1.9 | EC55989_1878 | -
HCO3 equilibration reaction | H2O + CO2 <=> H+ + Bicarbonate | cytosol | 4.2.1.1 | EC55989_0119 or EC55989_0346 | -
oxamate transcarbamoylase | Phosphate + Oxalureate => Oxamate + Carbamoyl phosphate | cytosol | 2.1.3.5 | - | -
Selenophosphate synthase | H2O + ATP + Selenide => AMP + Selenophosphate + Phosphate | cytosol | 2.7.9.3 | EC55989_1931 | -
superoxide dismutase | 2 Superoxide anion + 2 H+ => O2 + Hydrogen peroxide | cytosol | 1.15.1.1 | EC55989_4387 or EC55989_1824 | - Closed in the default model.
superoxide dismutase | 2 Superoxide anion + 2 H+ => Hydrogen peroxide + O2 | periplasm | 1.15.1.1 | EC55989_1814 | - Closed in the default model.
hydrogen peroxide reductase (thioredoxin) | Hydrogen peroxide + Reduced thioredoxin => Oxidized thioredoxin + 2 H2O | cytosol | 1.11.1.15, 1.11.1.16 | (EC55989_2763 and EC55989_4252) or (EC55989_2763 and EC55989_2872) or EC55989_1878 | -
uricase | O2 + 2 H2O + Urate => Allantoin + Hydrogen peroxide + CO2 | cytosol | 1.7.3.3 | - | -
flavodoxin reductase NADPH | H+ + NADPH + flavodoxin-oxidized => flavodoxin-reduced + NADP+ | cytosol | 1.19.1.1, 1.19.1. | (EC55989_0671 and EC55989_4402) or (EC55989_3181 and EC55989_4402) | -